A KEGG organism pathway
Organism: Limosilactobacillus fermentum IFO 3956 (Prokaryotes > Bacteria > Bacilli > Limosilactobacillus)
Projected from a reference pathway through KEGG orthologs, so not all of it need apply to this organism.

## Reactions
- Acrylamide => Acrylic acid. Acrylic acid + Ammonia <=> Acrylamide + H2O (R05551, EC 3.5.1.4). Catalysed by amidase: LAF_1175.
- 2-Phenylacetamide => Phenylacetic acid. 2-Phenylacetamide + H2O <=> Phenylacetic acid + Ammonia (R02540, EC 3.5.1.4). Catalysed by amidase: LAF_1175.

Name of this pathway: Styrene degradation - Limosilactobacillus fermentum IFO 3956
KEGG pathway lfe00643
Class: Metabolism > Xenobiotics biodegradation and metabolism
